EMBL GEMs Butyricimonas synergistica DSM 23225: Reactions with no subsystem
Organism: Butyricimonas synergistica DSM 23225
11 reactions and 9 genes.

reaction | equation | compartment | EC | gene rule | PMID
L-alanine dehydrogenase | H+ + Nicotinamide adenine dinucleotide - reduced + Ammonium + Pyruvate => L-Alanine + H2O + Nicotinamide adenine dinucleotide | cytosol | 1.4.1.1 | WP_018336247.1 | -
Biomass reaction | 0.000215957 10-Formyltetrahydrofolate + 0.497466 L-Alanine + 0.000215957 S-Adenosyl-L-methionine + 0.286451 L-Arginine + 0.233442 L-Asparagine + 0.233442 L-Aspartate + 52.4155 ATP + 0.00504062 Calcium + 0.00504062 Chloride + 0.000557809 Coenzyme A + 9.68419e-05 Co2+ + 0.129292 CTP + 0.000686609 Cu2+ + 0.0886878 L-Cysteine + 0.0253397 DATP + 0.0261638 DCTP + 0.0261638 DGTP + 0.0253397 DTTP + 0.000215957 Flavin adenine dinucleotide oxidized + 0.00650293 Fe2+ + 0.00756142 Fe3+ + 0.254849 L-Glutamine + 0.254849 L-Glutamate + 0.59329 Glycine + 0.208303 GTP + 47.0666 H2O + 0.0917461 L-Histidine + 0.281354 L-Isoleucine + 0.189029 Potassium + 0.436303 L-Leucine + 0.332324 L-Lysine + 0.148832 L-Methionine + 0.00840103 Magnesium + 0.000215957 5,10-Methylenetetrahydrofolate + 0.000669178 Mn2+ + 9.68419e-05 Menaquinol 8 + 0.00177318 Nicotinamide adenine dinucleotide + 0.000432883 Nicotinamide adenine dinucleotide phosphate + 0.179414 L-Phenylalanine + 0.214074 L-Proline + 0.000215957 Pyridoxal 5'-phosphate + 0.000215957 Riboflavin + 0.208977 L-Serine + 0.004201 Sulfate + 0.000215957 5,6,7,8-Tetrahydrofolate + 0.000215957 Thiamine diphosphate + 0.245675 L-Threonine + 0.0550478 L-Tryptophan + 0.133541 L-Tyrosine + 0.0968419 Undecaprenyl-diphospho-N-acetylmuramoyl-(N-acetylglucosamine)-L-ala-D-glu-meso-2,6-diaminopimeloyl-D-ala-D-ala + 0.139553 UTP + 0.409798 L-Valine + 0.000330231 Zinc => 52.2462 ADP + 52.2462 H+ + 52.242 Phosphate + 0.749462 Diphosphate | cytosol | - | - | -
Cysteine lyase (nadph) | L-Cysteine + H+ + Nicotinamide adenine dinucleotide phosphate - reduced => L-Alanine + Hydrogen sulfide + Nicotinamide adenine dinucleotide phosphate | cytosol | - | WP_018337364.1 | -
3 hydroxyacyl CoA dehydratase  3 hydroxydodecanoyl CoA | (S)-3-Hydroxydodecanoyl-CoA <=> H2O + Trans Dodec 2 enoyl CoA | cytosol | - | - | -
3 hydroxyacyl CoA dehydrogenase  acetoacetyl CoA | Acetoacetyl-CoA + H+ + Nicotinamide adenine dinucleotide - reduced <=> Nicotinamide adenine dinucleotide + S 3 Hydroxybutyryl CoA | cytosol | - | WP_026207456.1 | -
3 hydroxyacyl CoA dehydratase  3 hydroxybutanoyl CoA | S 3 Hydroxybutyryl CoA <=> Crotonoyl-CoA + H2O | cytosol | - | - | -
IMP cyclohydrolase | 5-Formamido-1-(5-phospho-D-ribosyl)imidazole-4-carboxamide => H2O + IMP | cytosol | 3.5.4.10 | WP_018336346.1 | -
Phosphoglycerate kinase | 3-Phospho-D-glyceroyl phosphate + ADP <=> 3-Phospho-D-glycerate + ATP | cytosol | - | WP_018339203.1 | -
Phosphoglycerate mutase | 3-Phospho-D-glycerate <=> D-Glycerate 2-phosphate | cytosol | 5.4.2.12 | WP_018337560.1 or WP_018339274.1 | -
Ferredoxin : nadp reductase | H+ + Nicotinamide adenine dinucleotide - reduced + 2 Nicotinamide adenine dinucleotide phosphate + Ferredoxin (reduced form 4:2) => Nicotinamide adenine dinucleotide + 2 Nicotinamide adenine dinucleotide phosphate - reduced + Ferredoxin (oxidized form 4:2) | cytosol | - | WP_018336061.1 | -
Pyruvate synthase | Coenzyme A + Pyruvate + Ferredoxin (oxidized form 4:2) <=> Acetyl-CoA + CO2 + H+ + Ferredoxin (reduced form 4:2) | cytosol | - | WP_026207691.1 | -